One subsystem of AGORA2 Escherichia coli DEC3D, a genome-scale metabolic model of Escherichia coli DEC3D, version 2.01: 8 reactions and 12 genes.

1. 2-Dehydro-3-deoxy-L-arabinonate hydro-lyase, EC 4.2.1.43
   2-Dehydro-3-deoxy-L-pentonate -> 2,5-Dioxopentanoate + Water  (cytosol)
   Genes: WP_000048190.1 or BC43_RS12150 or WP_000169624.1 or BC43_RS12080

2. L-ascorbate 6-phosphate lactonase, EC 3.1.1.-
   L-ascorbate-6-phosphate + Water -> 3-keto-L-gulonate-6-phosphate + proton  (cytosol)
   Genes: BC43_RS01880

3. galactarate dehydratase, EC 4.2.1.42
   D-Galactarate -> 5-Dehydro-4-deoxy-D-glucarate + Water  (cytosol)
   Genes: BC43_RS06815 or (WP_001226597.1 or BC43_RS00780)

4. 5-dehydro-4-deoxyglucarate aldolase, EC 4.1.2.20
   5-Dehydro-4-deoxy-D-glucarate -> 2-Hydroxy-3-oxopropanoate + Pyruvate  (cytosol)
   Genes: BC43_RS06825

5. 2-dehydro-3-deoxyglucarate aldolase (EC 4.1.2.20)
   2-Hydroxy-3-oxopropanoate + Pyruvate <-> 2-Dehydro-3-deoxy-D-glucarate  (cytosol)
   Genes: BC43_RS06825

6. glucarate dehydratase, EC 4.2.1.40
   D-glucarate(2-) -> 5-Dehydro-4-deoxy-D-glucarate + Water  (cytosol)
   Genes: BC43_RS08510 or WP_000098255.1

7. D-glucarate hydro-lyase, EC 4.2.1.40
   D-glucarate(2-) -> 2-Dehydro-3-deoxy-D-glucarate + Water  (cytosol)
   Genes: BC43_RS08510 or WP_000098255.1

8. L-Gulono-1,4-lactone lactonohydrolase
   L-gulono-1,4-lactone + Water <-> L-gulonate + proton  (cytosol)
   Genes: WP_000635546.1

Genes: WP_000048190.1, BC43_RS12150, WP_000169624.1, BC43_RS12080, BC43_RS06825, BC43_RS01880, BC43_RS06815, WP_001226597.1, BC43_RS00780, BC43_RS08510, WP_000098255.1, WP_000635546.1

Subsystem: Ascorbate and aldarate metabolism